A KEGG organism pathway
Organism: Sporosarcina sp. Te-1 (Prokaryotes > Bacteria > Bacilli > Sporosarcina)
Projected from a reference pathway through KEGG orthologs, so not all of it need apply to this organism.

## Reaction sequence 1
Step 1: Tetrahydrofolate <=> 5,10-Methylenetetrahydrofolate. 5,10-Methylenetetrahydrofolate + Glycine + H2O <=> Tetrahydrofolate + L-Serine (R00945, EC 2.1.2.1). Catalysed by glycine hydroxymethyltransferase: J3U78_18700.
Step 2: 5,10-Methylenetetrahydrofolate <=> 5,10-Methenyltetrahydrofolate. 5,10-Methylenetetrahydrofolate + NADP+ <=> 5,10-Methenyltetrahydrofolate + NADPH (R01220, EC 1.5.1.5). Catalysed by methylenetetrahydrofolate dehydrogenase (NADP+) / methenyltetrahydrofolate cyclohydrolase: folD (J3U78_02400).
Step 3: 5,10-Methenyltetrahydrofolate <=> 10-Formyltetrahydrofolate. 5,10-Methenyltetrahydrofolate + H2O <=> 10-Formyltetrahydrofolate + H+ (R01655, EC 3.5.4.9). Catalysed by methylenetetrahydrofolate dehydrogenase (NADP+) / methenyltetrahydrofolate cyclohydrolase: folD.
Step 4: 10-Formyltetrahydrofolate <=> Tetrahydrofolate. Tetrahydrofolate + Formate + ATP <=> ADP + Orthophosphate + 10-Formyltetrahydrofolate (R00943, EC 6.3.4.3). Catalysed by formate--tetrahydrofolate ligase: J3U78_00930.

## Further reactions
- L-Cystathionine => L-Cysteine. L-Cystathionine + H2O <=> L-Cysteine + Ammonia + 2-Oxobutanoate (R01001, EC 4.4.1.1). Catalysed by cystathionine gamma-lyase / homocysteine desulfhydrase: J3U78_10515.
- L-Methionine => S-Adenosyl-L-methionine. Orthophosphate + Diphosphate + S-Adenosyl-L-methionine <=> ATP + L-Methionine + H2O (R00177, EC 2.5.1.6). Catalysed by S-adenosylmethionine synthetase: J3U78_07615.
- 5-Methyltetrahydrofolate <=> Tetrahydrofolate. 5-Methyltetrahydrofolate + L-Homocysteine <=> Tetrahydrofolate + L-Methionine (R00946, EC 2.1.1.13). Catalysed by 5-methyltetrahydrofolate--homocysteine methyltransferase: metH (J3U78_13695); methionine synthase / methylenetetrahydrofolate reductase (NADH): J3U78_13690.
- Tetrahydrofolate <=> 5,10-Methylenetetrahydrofolate. [Protein]-S8-aminomethyldihydrolipoyllysine + Tetrahydrofolate <=> Dihydrolipoylprotein + 5,10-Methylenetetrahydrofolate + Ammonia (R04125, EC 2.1.2.10). Catalysed by glycine cleavage system T protein (aminomethyltransferase): gcvT (J3U78_02290).
- 5,10-Methylenetetrahydrofolate <=> Dihydrofolate. dUMP + 5,10-Methylenetetrahydrofolate <=> Dihydrofolate + dTMP (R02101, EC 2.1.1.45). Catalysed by thymidylate synthase: J3U78_03945.
- Dihydrofolate <=> Tetrahydrofolate. Tetrahydrofolate + NAD+ <=> Dihydrofolate + NADH + H+ (R00936, EC 1.5.1.3). Catalysed by dihydrofolate reductase: J3U78_03950.
- Dihydrofolate <=> Tetrahydrofolate. Tetrahydrofolate + NADP+ <=> Dihydrofolate + NADPH + H+ (R00939, EC 1.5.1.3). Catalysed by dihydrofolate reductase: J3U78_03950.
- 5,10-Methylenetetrahydrofolate => 5-Methyltetrahydrofolate. 5-Methyltetrahydrofolate + NAD+ <=> 5,10-Methylenetetrahydrofolate + NADH + H+ (R07168, EC 1.5.1.54). Catalysed by methionine synthase / methylenetetrahydrofolate reductase (NADH): J3U78_13690.
- 5,10-Methenyltetrahydrofolate => Folinic acid. Folinic acid <=> 5,10-Methenyltetrahydrofolate + H2O (R02300, EC 2.1.2.10). Catalysed by glycine cleavage system T protein (aminomethyltransferase): gcvT.
- Folinic acid => 5,10-Methenyltetrahydrofolate. ATP + Folinic acid + H+ <=> ADP + Orthophosphate + 5,10-Methenyltetrahydrofolate (R02301, EC 6.3.3.2). Catalysed by 5-formyltetrahydrofolate cyclo-ligase: J3U78_02220.
- 5,10-Methenyltetrahydrofolate => Tetrahydrofolate. 5'-Phosphoribosylglycinamide + 5,10-Methenyltetrahydrofolate + H2O <=> 5'-Phosphoribosyl-N-formylglycinamide + Tetrahydrofolate (R04326, EC 2.1.2.2). Catalysed by phosphoribosylglycinamide formyltransferase 1: purN (J3U78_10030).
- 10-Formyltetrahydrofolate <=> Tetrahydrofolate. 10-Formyltetrahydrofolate + 5'-Phosphoribosylglycinamide <=> Tetrahydrofolate + 5'-Phosphoribosyl-N-formylglycinamide (R04325, EC 2.1.2.2). Catalysed by phosphoribosylglycinamide formyltransferase 1: purN.
- 10-Formyltetrahydrofolate <=> Tetrahydrofolate. 10-Formyltetrahydrofolate + 1-(5'-Phosphoribosyl)-5-amino-4-imidazolecarboxamide <=> Tetrahydrofolate + 1-(5'-Phosphoribosyl)-5-formamido-4-imidazolecarboxamide (R04560, EC 2.1.2.3). Catalysed by phosphoribosylaminoimidazolecarboxamide formyltransferase / IMP cyclohydrolase: purH (J3U78_10025).
- Folate => Tetrahydrofolate. Tetrahydrofolate + 2 NAD+ <=> Folate + 2 NADH + 2 H+ (R00937, EC 1.5.1.3). Catalysed by dihydrofolate reductase: J3U78_03950.
- Folate => Tetrahydrofolate. Tetrahydrofolate + 2 NADP+ <=> Folate + 2 NADPH + 2 H+ (R00940, EC 1.5.1.3). Catalysed by dihydrofolate reductase: J3U78_03950.
- Folate <=> Dihydrofolate. Dihydrofolate + NAD+ <=> Folate + NADH + H+ (R02235, EC 1.5.1.3). Catalysed by dihydrofolate reductase: J3U78_03950.
- Folate <=> Dihydrofolate. Dihydrofolate + NADP+ <=> Folate + NADPH + H+ (R02236, EC 1.5.1.3). Catalysed by dihydrofolate reductase: J3U78_03950.

## Other genes on the map
- gcvPA (J3U78_02295): aminomethyl-transferring glycine dehydrogenase subunit GcvPA [K00282; EC 1.4.4.2]
- gcvPB (J3U78_02300): aminomethyl-transferring glycine dehydrogenase subunit GcvPB [K00283; EC 1.4.4.2]
- lpdA (J3U78_02485): dihydrolipoyl dehydrogenase [K00382; EC 1.8.1.4]
- lpdA (J3U78_06500): dihydrolipoyl dehydrogenase [K00382; EC 1.8.1.4]
- gcvH (J3U78_08215): glycine cleavage system protein GcvH [K02437]

The pathway described above: One carbon pool by folate - Sporosarcina sp. Te-1
KEGG pathway spoo00670
Class: Metabolism > Metabolism of cofactors and vitamins

## Modules complete in this genome
- Tetrahydrofolate biosynthesis, GTP => THF (M00126)
- C1-unit interconversion, prokaryotes (M00140)
- Glycine cleavage system (M00621)
